One subsystem of AGORA2 Burkholderia cenocepacia HI2424, a genome-scale metabolic model of Burkholderia cenocepacia HI2424, version 2.01: 19 reactions and 17 genes.

- 2-Octaprenyl-3-methyl-6-methoxy-1,4-benzoquinone + NADPH + O2 -> H2O + NADP+ + 2-Octaprenyl-3-methyl-5-hydroxy-6-methoxy-1,4-benzoquinone in the cytosol. oxidoreductase (EC 1.14.13.-), encoded by 331272.8.516_16.peg.
- S-Adenosyl-L-methionine + 2-Octaprenyl-3-methyl-5-hydroxy-6-methoxy-1,4-benzoquinone <-> S-Adenosyl-L-homocysteine + Ubiquinone-8 in the cytosol. 3-demethylubiquinone-9 3-o-methyltransferase (EC 2.1.1.64), encoded by 331272.8.1038_11.peg or 331272.8.1038_11.peg.
- 2-Demethylmenaquinone 8 + S-Adenosyl-L-methionine <-> S-Adenosyl-L-homocysteine + H+ + Menaquinone 8 in the cytosol. S-adenosylmethione:2-demthylmenaquinone methyltransferase (menaquinone 8), encoded by 331272.8.2790.peg.
- S-Adenosyl-L-methionine + Demethylphylloquinone <-> S-Adenosyl-L-homocysteine + H+ + phylloquinone in the cytosol. 2-heptaprenyl-1,4-naphthoquinone methyltransferase (EC 2.1.1.163) (EC 2.1.1.-), encoded by BCEN2424_RS21510.
- 2-Demethylmenaquinol 8 + S-Adenosyl-L-methionine -> S-Adenosyl-L-homocysteine + H+ + Menaquinol 8 in the cytosol. S-adenosylmethione:2-demthylmenaquinole methyltransferase (menaquinone 8) (EC 2.1.1.163), no gene assigned.
- chorismate -> 4-hydroxybenzoate + Pyruvate in the cytosol. Chorismate pyruvate lyase (EC 4.1.3.40), encoded by 331272.8.2396_1.peg.
- 4-hydroxybenzoate + all-trans-Octaprenyl diphosphate -> 3-Octaprenyl-4-hydroxybenzoate + Diphosphate in the cytosol. Hydroxybenzoate octaprenyltransferase (EC 2.5.1.39), encoded by 331272.8.729_4.peg.
- 3-Octaprenyl-4-hydroxybenzoate + H+ -> 2-Octaprenylphenol + CO2 in the cytosol. Octaprenyl-hydroxybenzoate decarboxylase (EC 4.1.1.-), encoded by 331272.8.950_6.peg.
- 2-Octaprenylphenol + H+ + NADPH + O2 -> 2-Octaprenyl-6-hydroxyphenol + H2O + NADP+ in the cytosol. R04987 (EC 1.14.13.-), encoded by 331272.8.516_16.peg.
- 2-Octaprenyl-6-hydroxyphenol + S-Adenosyl-L-methionine -> 2-Octaprenyl-6-methoxyphenol + S-Adenosyl-L-homocysteine + H+ in the cytosol. 2-octaprenyl-6-hydroxyphenol methylase (EC 2.1.1.222, 2.1.1.64), encoded by 331272.8.1038_11.peg or 331272.8.1038_11.peg.
- 2-Octaprenyl-6-methoxyphenol + O2 -> 2-Octaprenyl-6-methoxy-1,4-benzoquinone + H2O in the cytosol. 2-octaprenyl-6-methoxyphenol hydroxylase (EC 1.14.13.-), encoded by 331272.8.691.peg.
- 2-Octaprenyl-6-methoxyphenol + 2 ATP + 3 H2O + NAD+ -> 2-Octaprenyl-6-methoxy-1,4-benzoquinol + 2 ADP + 3 H+ + NADH + 2 phosphate in the cytosol. 2-octaprenyl-6-methoxyphenol hydroxylase (anaerobic) (EC 1.14.13.-), no gene assigned.
- 2-Octaprenyl-6-methoxy-1,4-benzoquinol + S-Adenosyl-L-methionine -> 2-Octaprenyl-3-methyl-6-methoxy- 1,4-benzoquinol + S-Adenosyl-L-homocysteine + H+ in the cytosol. 2-Octaprenyl-6-methoxy-benzoquinol methylase (EC 2.1.1.201), no gene assigned.
- 2-Octaprenyl-3-methyl-6-methoxy- 1,4-benzoquinol + 2 ATP + 3 H2O + NAD+ -> 2-Octaprenyl-3-methyl-5-hydroxy-6-methoxy-1,4-benzoquinol + 2 ADP + 3 H+ + NADH + 2 phosphate in the cytosol. 2-Octaprenyl-3-methyl-6-methoxy-1,4-benzoquinol hydroxylase (anaerobic) (EC 1.14.13.-), no gene assigned.
- 2-Octaprenyl-3-methyl-5-hydroxy-6-methoxy-1,4-benzoquinol + S-Adenosyl-L-methionine -> S-Adenosyl-L-homocysteine + H+ + Ubiquinol-8 in the cytosol. 3-Dimethylubiquinonol 3-methyltransferase (EC 2.1.1.64), no gene assigned.
- 2-Octaprenylphenol + 2 ATP + 3 H2O + NAD+ -> 2-Octaprenyl-6-hydroxyphenol + 2 ADP + 3 H+ + NADH + 2 phosphate in the cytosol. 2-Octaprenylphenol hydroxylase (anaerobic), no gene assigned.
- H+ + O-Succinylbenzoyl-CoA -> 1,4-Dihydroxy-2-naphthoyl-CoA + H2O in the cytosol. 1,4-dihydroxy-2-naphthoyl-CoA synthase, encoded by BCEN2424_RS08370 or WP_011694878.1 or WP_011546364.1 or WP_011545424.1 or BCEN2424_RS27015 or BCEN2424_RS14785 or BCEN2424_RS27020.
- chorismate <-> Isochorismate in the cytosol. isochorismate synthase (EC 5.4.99.6), encoded by 331272.8.5140.peg.
- O-Succinylbenzoyl-CoA -> CoA + 1,4-Dihydroxy-2-naphthoate in the cytosol. naphthoate synthase (EC 4.1.3.36), encoded by 331272.8.6567.peg.

Subsystem: Ubiquinone and other terpenoid-quinone biosynthesis